Cofactor and Prosthetic Group Metabolism in an organism or community that the file does not name
Subsystem of Streptomyces_YR139_pacbio.gbk_genome_proteins_newids (pranjan77/syncom_tests), a genome-scale metabolic model of an organism or community that the file does not name. It holds 5 reactions.
The model file names no subsystems; reactions are grouped by the subsystem or pathway that their identifiers have in BiGG, VMH, KEGG or MetaCyc, so a group may be only a fragment of its pathway.

- ATP + FMN C17H19N4O9P + H+ -> FAD + Diphosphate in the cytosol. FMN adenylyltransferase, no gene assigned.
- ATP + NAD+ -> ADP + NADP+ + H+ in the cytosol. NAD kinase, no gene assigned.
- Nicotinate D-ribonucleoside + Phosphate <-> Nicotinate + Alpha-D-Ribose 1-phosphate + H+ in the cytosol. Nucleotide phosphatase, no gene assigned.
- Phosphate + N Ribosylnicotinamide <-> Nicotinamide + Alpha-D-Ribose 1-phosphate + H+ in the cytosol. Purine-nucleoside phosphorylase, no gene assigned.
- ATP + Thiamin -> AMP + Thiamine diphosphate + H+ in the cytosol. Thiamine diphosphokinase, no gene assigned.